adenosine ribonucleotides de novo biosynthesis in an organism or community that the file does not name
Subsystem of 1_base (AuReMe/MeneVal), a genome-scale metabolic model of an organism or community that the file does not name. It holds 3 reactions and 3 genes.

1. Adenylate kinase
   ATP + AMP ⇌ 2 ADP  (cytosol)
   Genes: c0594

2. Adenylosuccinate synthetase
   GTP + L-aspartate + IMP → 2 H+ + adenylo-succinate + phosphate + GDP  (cytosol)
   Genes: c5261

3. Adenylosuccinate lyase
   adenylo-succinate ⇌ AMP + fumarate  (cytosol)
   Genes: c1510

Genes: c0594, c5261, c1510